Transport, solvent extrusion in an organism or community that the file does not name
Subsystem of SRR9275128.asm1 (Gibbons-Lab/2021_microbiome_course_data), a genome-scale metabolic model of an organism or community that the file does not name. It holds 14 reactions and 8 genes.
The model file names no subsystems; reactions are grouped by the subsystem or pathway that their identifiers have in BiGG, VMH, KEGG or MetaCyc, so a group may be only a fragment of its pathway.

1. Ampicilin  transport out via proton antiport TtgABC system  cytoplasmexternal
   Ampicillin [cytosol] + H+ [periplasm] -> Ampicillin [extracellular space] + H+ [cytosol]
   Genes: k141_104_54 or (k141_146_367 and k141_19_3 and k141_19_4)

2. Ampicilin  transport out via proton antiport TtgABC system  periplasmexternal
   Ampicillin [periplasm] + H+ [periplasm] -> Ampicillin [extracellular space] + H+ [cytosol]
   Genes: k141_104_54 or (k141_146_367 and k141_19_3 and k141_19_4)

3. Chloramphenicol extrusion
   Chloramphenicol [cytosol] + H+ [periplasm] -> Chloramphenicol [extracellular space] + H+ [cytosol]
   Genes: k141_104_54 or (k141_146_367 and k141_19_3 and k141_19_4)

4. Formaldehyde extrusion pump
   Formaldehyde [cytosol] + H+ [periplasm] -> Formaldehyde [extracellular space] + H+ [cytosol]
   Genes: k141_55_44 and k141_55_45 and k141_55_46

5. Formaldehyde extrusion  pp
   Formaldehyde [cytosol] + H+ [periplasm] -> Formaldehyde [periplasm] + H+ [cytosol]
   Genes: k141_31_20

6. Indole transport out via proton antiport  cytosolexternal
   H+ [periplasm] + Indole [cytosol] -> H+ [cytosol] + Indole [extracellular space]
   Genes: k141_104_54 or (k141_146_367 and k141_19_3 and k141_19_4)

7. Indole transport out via proton antiport  periplasmexternal
   H+ [periplasm] + Indole [periplasm] -> H+ [cytosol] + Indole [extracellular space]
   Genes: k141_104_54 or (k141_146_367 and k141_19_3 and k141_19_4)

8. M xylene  transport out via proton antiport  cytosolexternal
   H+ [periplasm] + M-Xylene [cytosol] -> H+ [cytosol] + M-Xylene [extracellular space]
   Genes: k141_104_54 or (k141_146_367 and k141_19_3 and k141_19_4)

9. M xylene transport out via proton antiport  periplasmexternal
   H+ [periplasm] + M-Xylene [periplasm] -> H+ [cytosol] + M-Xylene [extracellular space]
   Genes: k141_104_54 or (k141_146_367 and k141_19_3 and k141_19_4)

10. P xylene  transport out via proton antiport  cytosolexternal
   H+ [periplasm] + P-methyltoluene [cytosol] -> H+ [cytosol] + P-methyltoluene [extracellular space]
   Genes: k141_104_54 or (k141_146_367 and k141_19_3 and k141_19_4)

11. P xylene transport out via proton antiport  periplasmexternal
   H+ [periplasm] + P-methyltoluene [periplasm] -> H+ [cytosol] + P-methyltoluene [extracellular space]
   Genes: k141_104_54 or (k141_146_367 and k141_19_3 and k141_19_4)

12. Toluene  transport out via proton antiport  cytosolexternal
   H+ [periplasm] + Toluene [cytosol] -> H+ [cytosol] + Toluene [extracellular space]
   Genes: k141_104_54 or (k141_146_367 and k141_19_3 and k141_19_4)

13. Toluene transport out via proton antiport  periplasmexternal
   H+ [periplasm] + Toluene [periplasm] -> H+ [cytosol] + Toluene [extracellular space]
   Genes: k141_104_54 or (k141_146_367 and k141_19_3 and k141_19_4)

14. Tetracycline transport via TtgABC  system
   H+ [periplasm] + Tetracycline [cytosol] -> H+ [cytosol] + Tetracycline [extracellular space]
   Genes: k141_104_54 or (k141_146_367 and k141_19_3 and k141_19_4)